One subsystem of AGORA 1.03 Acinetobacter johnsonii SH046, a genome-scale metabolic model of Acinetobacter johnsonii SH046: 6 reactions and 7 genes.

1. D-Fructose 1-Phosphate D-Glyceraldehyde-3-Phosphate-Lyase, EC 4.1.2.13
   D-Fructose 1-phosphate <=> Dihydroxyacetone phosphate + D-Glyceraldehyde  (cytosol)
   Genes: g.2448.peg.1817

2. Triokinase, EC 2.7.1.28
   ATP + D-Glyceraldehyde => ADP + Glyceraldehyde 3-phosphate + H+  (cytosol)
   Genes: g.2448.peg.1011

3. Fucokinase, EC 2.7.1.52
   ATP + L-fucose => ADP + L-Fucose 1-phosphate + H+  (cytosol)
   Genes: g.2448.peg.2640

4. mannitol-1-phosphate 5-dehydrogenase, EC 1.1.1.17
   D-Mannitol 1-phosphate + NAD+ <=> D-Fructose 6-phosphate + H+ + NADH  (cytosol)
   Genes: g.2448.peg.2469 or g.2448.peg.2469

5. Phosphomannomutase, EC 5.4.2.8
   D-Mannose 1-phosphate <=> D-Mannose 6-phosphate  (cytosol)
   Genes: g.2448.peg.3030 or g.2448.peg.1279

6. xylose isomerase, EC 5.3.1.5
   D-glucose <=> D-Fructose  (cytosol)
   Genes: g.2448.peg.1928

Genes: g.2448.peg.1817, g.2448.peg.2640, g.2448.peg.2469, g.2448.peg.3030, g.2448.peg.1279, g.2448.peg.1011, g.2448.peg.1928

Subsystem: Fructose and mannose metabolism